AGORA2 Staphylococcus aureus subsp aureus CIG1214: Terpenoid backbone biosynthesis
Organism: Staphylococcus aureus subsp aureus CIG1214
8 reactions and 5 genes.

reaction | equation | compartment | EC | gene rule | PMID
1-deoxy-D-xylulose 5-phosphate synthase | Glyceraldehyde 3-phosphate + H+ + Pyruvate -> CO2 + 1-deoxy-D-xylulose 5-phosphate | cytosol | 4.1.3.37 | - | -
geranylgeranyltranstransferase | 2-trans,6-trans,10-trans-geranylgeranyl diphosphate(3-) + Isopentenyl diphosphate -> all-trans-Pentaprenyl diphosphate + Diphosphate | cytosol | 2.5.1.81 | DH44_RS14720 or DH44_RS14730 | -
trans-pentaprenyltranstransferase | Isopentenyl diphosphate + all-trans-Pentaprenyl diphosphate -> all-trans-Hexaprenyl diphosphate + Diphosphate | cytosol | 2.5.1.90 | DH44_RS14720 or DH44_RS14730 | -
trans-hexaprenyltranstransferase | all-trans-Hexaprenyl diphosphate + Isopentenyl diphosphate -> all-trans-Heptaprenyl diphosphate + Diphosphate | cytosol | 2.5.1.30 | DH44_RS14720 and DH44_RS14730 | -
all-trans-Heptaprenyltransferase | all-trans-Heptaprenyl diphosphate + Isopentenyl diphosphate -> all-trans-Octaprenyl diphosphate + Diphosphate | cytosol | 2.5.1.90 | - | -
2-C-methyl-D-erythritol 4-phosphate cytidylyltransferase | 2-C-methyl-D-erythritol 4-phosphate + CTP + H+ -> 4-(cytidine 5-diphospho)-2-C-methyl-D-erythritol + Diphosphate | cytosol | 2.7.7.60 | DH44_RS07845 or DH44_RS07820 | -
4-(cytidine 5-diphospho)-2-C-methyl-D-erythritol kinase | 4-(cytidine 5-diphospho)-2-C-methyl-D-erythritol + ATP -> 2-phospho-4-(cytidine 5-diphospho)-2-C-methyl-D-erythritol + ADP + H+ | cytosol | 2.7.1.148 | DH44_RS18420 | -
prenyl transferase | Farnesyl diphosphate + 4 Isopentenyl diphosphate -> all-trans-Heptaprenyl diphosphate + 4 Diphosphate | cytosol | 2.5.1.30 | - | -

Genes: DH44_RS18420, DH44_RS14720, DH44_RS14730, DH44_RS07845, DH44_RS07820